Butanoate metabolism in an organism or community that the file does not name
Subsystem of SRR9220769.asm1 (Gibbons-Lab/2021_microbiome_course_data), a genome-scale metabolic model of an organism or community that the file does not name. It holds 15 reactions and 10 genes.
The model file names no subsystems; reactions are grouped by the subsystem or pathway that their identifiers have in BiGG, VMH, KEGG or MetaCyc, so a group may be only a fragment of its pathway.

1. Alcohol dehydrogenase (butanol) NADP depnedent (ALCD4y), EC 1.1.1.-, 1.1.1.1, 1.1.1.188, 1.1.1.2, 1.1.1.21
   Butanol + NADP+ -> Butanal + H+ + NADPH  (cytosol)
   Genes: k141_9_55

2. Butanol synthase (BTS), EC 1.1.1.-
   Butanal + H+ + NADH <-> 1-Butanol + NAD+  (cytosol)
   Genes: k141_50_60 or k141_9_55

3. Butanol synthase (NADPH) (BTS_nadph), EC 1.1.1.-, 1.1.1.1, 1.1.1.188, 1.1.1.2, 1.1.1.21
   Butanal + H+ + NADPH -> 1-Butanol + NADP+  (cytosol)
   Genes: k141_9_55

4. 3-HYDROXYBUTYRATE-DEHYDROGENASE-RXN (BDH), EC 1.1.1.30
   (R)-3-Hydroxybutanoate + NAD+ <-> Acetoacetate + H+ + NADH  (cytosol)
   Genes: k141_43_40

5. BNOCA
   Butanoyl-CoA + H+ + NADPH -> Butanal + CoA + NADP+  (cytosol)
   Genes: k141_9_55

6. Butyryl-coA reductase (NADH) (BTCOARx), EC 1.2.1.10, 1.2.1.57, 1.2.1.87
   Butanoyl-CoA + H+ + NADH -> Butanal + CoA + NAD+  (cytosol)
   Genes: k141_9_55

7. Butyrate kinase (BUTKr), EC 2.7.2.7
   ATP + Butyrate (n-C4:0) <-> ADP + Butanoyl phosphate  (cytosol)

8. Phosphate butyryltransferase (PBUTT), EC 2.3.1.19
   Butanoyl-CoA + Phosphate <-> Butanoyl phosphate + CoA  (cytosol)
   Genes: k141_23_313

9. HCO3 equilibration reaction (HCO3E), EC 4.2.1.1
   CO2 + H2O <-> H+ + Bicarbonate  (cytosol)
   Genes: none (spontaneous)

10. HMGL_2
   Hydroxymethylglutaryl CoA -> Acetoacetate + Acetyl-CoA  (cytosol)
   Genes: k141_12_188

11. AAAN
   Acetaldehyde + Acetyl-CoA + H+ + NADH <-> S-acetoin + CoA + NAD+  (cytosol)
   Genes: k141_39_156 and k141_48_47 and k141_48_48

12. Acetoin dehydrogenase (ACTD), EC 1.1.1.303
   R Acetoin + NAD+ -> Diacetyl + H+ + NADH  (cytosol)
   Genes: k141_6_133

13. ACTD_1
   Diacetyl + NADH + H+ -> R Acetoin + NAD+  (cytosol)
   Genes: k141_7_34

14. Acetoin dehydrogenase (ACTDa)
   R Acetoin + NADP+ -> Diacetyl + H+ + NADPH  (cytosol)
   Genes: k141_6_133

15. SAOR
   Diacetyl + NADH + H+ -> S-acetoin + NAD+  (cytosol)
   Genes: k141_7_34

Genes: k141_39_156, k141_48_47, k141_48_48, k141_6_133, k141_7_34, k141_9_55, k141_43_40, k141_50_60, k141_12_188, k141_23_313